Lactobacillus fermentum strain 103 (Tjmoutinho/Lactobacillus): Fructose and mannose metabolism
Organism: Limosilactobacillus fermentum
5 reactions and 6 genes.
The model file names no subsystems; reactions are grouped by the subsystem or pathway that their identifiers have in BiGG, VMH, KEGG or MetaCyc, so a group may be only a fragment of its pathway.

1. ATP:D-glyceraldehyde 3-phosphotransferase, EC 2.7.1.28
   ATP + D-Glyceraldehyde <-> ADP + H+ + Glyceraldehyde3-phosphate  (cytosol)
   Genes: 1613_._167_._peg_._2101

2. D-Glucitol:NAD+ 2-oxidoreductase, EC 1.1.1.124, 1.1.1.138, 1.1.1.14
   NAD + Sorbitol <-> NADH + H+ + D-Fructose  (cytosol)
   Genes: 1613_._167_._peg_._905 or 1613_._167_._peg_._906

3. ATP:D-fructose 1-phosphotransferase, EC 2.7.1.3
   ATP + D-Fructose <-> ADP + H+ + D-fructose-1-phosphate  (cytosol)
   Genes: 1613_._167_._peg_._873

4. ATP:D-fructose-1-phosphate 6-phosphotransferase, EC 2.7.1.56
   ATP + D-fructose-1-phosphate <-> ADP + H+ + D-fructose-1,6-bisphosphate  (cytosol)
   Genes: 1613_._167_._peg_._2207

5. L-Rhamnulose-1-phosphate lactaldehyde-lyase, EC 4.1.2.19
   L-Rhamnulose 1-phosphate <-> Glycerone-phosphate + L-Lactaldehyde  (cytosol)
   Genes: 1613_._167_._peg_._2175